One subsystem of AGORA2 Streptococcus pneumoniae GA18523, a genome-scale metabolic model of Streptococcus pneumoniae GA18523, version 2.01: 3 reactions and 4 genes.

1. 2-Oxobutanoate formate lyase, EC 2.3.1.54
   2-Oxobutanoate + Coenzyme A -> Formate + Propanoyl-CoA  (cytosol)
   Genes: SPAR54_RS05795 or SPAR54_RS04865

2. Phosphate acetyltransferase, EC 2.3.1.8
   hydrogenphosphate + Propanoyl-CoA -> Coenzyme A + Propanoyl phosphate  (cytosol)
   Genes: SPAR54_RS12675

3. Propionate kinase, EC 2.7.2.1
   ADP + Propanoyl phosphate <-> ATP + Propionate  (cytosol)
   Genes: SPAR54_RS11160

Genes: SPAR54_RS05795, SPAR54_RS04865, SPAR54_RS11160, SPAR54_RS12675

Subsystem: Propanoate metabolism